One subsystem of iMA945 (opencobra/m_model_collection), a genome-scale metabolic model of an organism or community that the file does not name: 7 reactions.
The model file names no subsystems; reactions are grouped by the subsystem or pathway that their identifiers have in BiGG, VMH, KEGG or MetaCyc, so a group may be only a fragment of its pathway.

1. Isocitrate lyase, EC 4.1.3.1
   icit → succ + glx  (cytoplasm)

2. malate synthase, EC 2.3.3.9
   h2o + accoa + glx → mal-L + h + coa  (cytoplasm)

3. malic enzyme (NAD), EC 1.1.1.38, 1.1.1.39
   mal-L + nad → pyr + co2 + nadh  (cytoplasm)

4. inorganic diphosphatase, EC 3.6.1.1
   ppi + h2o → 2 pi + h  (cytoplasm)

5. inorganic triphosphatase, EC 3.6.1.25
   h2o + pppi → ppi + pi + h  (cytoplasm)

6. phosphoenolpyruvate carboxylase, EC 4.1.1.31
   h2o + co2 + pep → pi + h + oaa  (cytoplasm)

7. phosphoenolpyruvate carboxykinase, EC 4.1.1.49
   oaa + atp → co2 + pep + adp  (cytoplasm)

Subsystem: Anaplerotic Reactions